Reactions with no subsystem in Lactiplantibacillus plantarum (part 1 of 2)
Subsystem of Lactobacillus plantarum strain RI-011 (Tjmoutinho/Lactobacillus), a genome-scale metabolic model of Lactiplantibacillus plantarum. It holds 286 reactions and 247 genes.

- H2O + N-Acyl-L-aspartate <-> L-Aspartate + Carboxylic acid in the cytosol. N-Acyl-L-aspartate amidohydrolase (EC 3.5.1.15), encoded by 1590_._360_._peg_._1689.
- H2O + gly-asp-L <-> Glycine + L-Aspartate in the cytosol. aminopeptidase (EC 3.4.13.18), encoded by 1590_._360_._peg_._2458 or 1590_._360_._peg_._564.
- H2O + Gly-Phe <-> Glycine + L-Phenylalanine in the cytosol. Gly-Phe aminopeptidase (EC 3.4.11.2), encoded by 1590_._360_._peg_._2458 or 1590_._360_._peg_._564.
- H2O + L-alanylglycine <-> Glycine + L-Alanine in the cytosol. aminopeptidase (EC 3.4.13.18), encoded by 1590_._360_._peg_._2458 or 1590_._360_._peg_._564.
- H2O + Gly-Tyr <-> Glycine + L-Tyrosine in the cytosol. Gly-Try aminopeptidase (EC 3.4.11.2), encoded by 1590_._360_._peg_._2458 or 1590_._360_._peg_._564.
- H2O + Gly-Gln <-> Glycine + L-Glutamine in the cytosol. aminopeptidase (EC 3.4.13.18), encoded by 1590_._360_._peg_._2458 or 1590_._360_._peg_._564.
- H2O + Gly-Cys <-> Glycine + L-Cysteine in the cytosol. Gly-Cys aminopeptidase (EC 3.4.11.2), encoded by 1590_._360_._peg_._2458 or 1590_._360_._peg_._564.
- H2O + gly-glu-L <-> L-Glutamate + Glycine in the cytosol. methionyl aminopeptidase, encoded by 1590_._360_._peg_._2458 or 1590_._360_._peg_._564.
- ATP + L-Glutamate + 10-Formyltetrahydrofolate -> ADP + Phosphate + H+ + 10-Formyl-THF-L-glutamate in the cytosol. 10-Formyltetrahydrofolate:L-glutamate ligase (ADP-forming) (EC 6.3.2.12, 6.3.2.17), encoded by (1590_._360_._peg_._1862 or 1590_._360_._peg_._3072) and (1590_._360_._peg_._1862 or 1590_._360_._peg_._3072).
- H2O + ala-L-glu-L <-> L-Glutamate + L-Alanine in the cytosol. methionyl aminopeptidase, encoded by 1590_._360_._peg_._2458 or 1590_._360_._peg_._564.
- 2-Oxoglutarate + 4-Hydroxy-L-glutamate <-> L-Glutamate + 4-Hydroxy-2-oxoglutarate in the cytosol. 4-Hydroxy-L-glutamate:2-oxoglutarate aminotransferase (EC 2.6.1.23), encoded by 1590_._360_._peg_._1241 or 1590_._360_._peg_._1242 or 1590_._360_._peg_._1583 or 1590_._360_._peg_._1585 or 1590_._360_._peg_._2508 or 1590_._360_._peg_._2879 or 1590_._360_._peg_._691.
- ATP + L-Glutamate + H+ <-> ADP + L-Glutamyl 1-phosphate in the cytosol. ATP:L-glutamate 1-phosphotransferase (EC 2.7.2.13), encoded by 1590_._360_._peg_._8.
- 41.2914 ATP + 0.00793966 NAD + 0.00793966 NADP + 0.00793966 CoA + 0.00793966 FAD + 0.00793966 Pyridoxal phosphate + 0.00793966 S-Adenosyl-L-methionine + 0.261005 L-Glutamate + 0.00793966 Heme + 0.00793966 Mn2+ + 0.409331 Glycine + 0.00793966 Zn2+ + 0.267561 L-Alanine + 0.0424026 GTP + 0.323695 L-Lysine + 0.148326 L-Aspartate + 0.00793966 GSH + 0.00793966 Sulfate + 0.193398 L-Arginine + 0.0261242 CTP + 0.261005 L-Glutamine + 0.216753 L-Serine + 0.00793966 TPP + 0.00793966 Cu2+ + 0.113498 L-Methionine + 0.0282247 UTP + 0.00793966 Ca2+ + 0.0544956 L-Tryptophan + 0.176189 L-Phenylalanine + 41.257 H+ + 0.11104 L-Tyrosine + 0.056954 L-Cysteine + 0.00793966 Tetrahydrofolate + 0.00793966 Cl- + 0.34746 L-Leucine + 0.014886 dATP + 0.00793966 Putrescine + 0.0819482 L-Histidine + 0.161028 L-Proline + 0.148326 L-Asparagine + 0.00793966 Co2+ + 0.307716 L-Valine + 0.186842 L-Threonine + 0.00793966 Calomide + 0.00793966 10-Formyltetrahydrofolate + 0.00793966 K+ + 0.00793966 Riboflavin + 0.0119889 dGTP + 0.00793966 Mg + 0.00793966 Spermidine + 0.270429 L-Isoleucine + 0.00793966 5-Methyltetrahydrofolate + 0.0119889 dCTP + 0.014886 TTP + 0.00793966 Siroheme + 0.00180606 Bactoprenyl diphosphate + 0.00793966 Fe2+ + 0.00793966 fe3 + 0.00180606 tcam + 0.00793966 ACP + 0.00793966 2-Demethylmenaquinone 8 + 0.00793966 Menaquinone 8 + 0.00858713 phosphatidylethanolamine dioctadecanoyl + 0.00858713 Phosphatidylglycerol dioctadecanoyl + 0.00793966 Ubiquinone-8 + 0.00180606 Peptidoglycan polymer (n subunits) + 0.00180606 glycerol teichoic acid (n=45), linked, unsubstituted + 0.00180606 glycerol teichoic acid (n=45), linked, D-ala substituted + 0.00180606 glycerol teichoic acid (n=45), linked, glucose substituted + 0.00858713 Diisoheptadecanoylphosphatidylethanolamine + 0.00858713 Dianteisoheptadecanoylphosphatidylethanolamine + 0.00858713 Diisoheptadecanoylphosphatidylglycerol + 0.00858713 Dianteisoheptadecanoylphosphatidylglycerol + 0.00180606 Stearoyllipoteichoic acid (n=24), linked, unsubstituted + 0.00180606 Isoheptadecanoyllipoteichoic acid (n=24), linked, unsubstituted + 0.00180606 Anteisoheptadecanoyllipoteichoic acid (n=24), linked, unsubstituted + 0.00180606 Stearoyllipoteichoic acid (n=24), linked, glucose substituted + 0.00180606 Isoheptadecanoyllipoteichoic acid (n=24), linked, glucose substituted + 0.00180606 Anteisoheptadecanoyllipoteichoic acid (n=24), linked, glucose substituted + 0.00180606 Stearoyllipoteichoic acid (n=24), linked, N-acetyl-D-glucosamine + 0.00180606 Isoheptadecanoyllipoteichoic acid (n=24), linked, N-acetyl-D-glucosamine + 0.00180606 Anteisoheptadecanoyllipoteichoic acid (n=24), linked, N-acetyl-D-glucosamine + 0.00180606 Stearoyllipoteichoic acid (n=24), linked, D-alanine substituted + 0.00180606 Isoheptadecanoyllipoteichoic acid (n=24), linked, D-alanine substituted + 0.00180606 Anteisoheptadecanoyllipoteichoic acid (n=24), linked, D-alanine substituted + 0.00858713 Stearoylcardiolipin (B. subtilis) + 0.00858713 Isoheptadecanoylcardiolipin (B. subtilis) + 0.00858713 Anteisoheptadecanoylcardiolipin (B. subtilis) + Protein biosynthesis + DNA replication + RNA transcription -> 45.354 H2O + 41.257 ADP + 41.2491 Phosphate + 0.184896 PPi + 0.00793966 Dimethylbenzimidazole + 0.00793966 Cobinamide + Biomass + 0.00793966 apo-ACP + 0.00722423 Peptidoglycan polymer (n-1 subunits) in the cytosol. GramPositiveBiomass auto biomass, no gene assigned.
- Prenol-45n teichoic acid-glucose substituted + Peptidoglycan polymer (n-1 subunits) <-> H+ + Undecaprenylphosphate + glycerol teichoic acid (n=45), linked, glucose substituted in the cytosol. Teichoic acid (glucose substituted) export (EC 3.6.3.40), encoded by 1590_._360_._peg_._1108 and 1590_._360_._peg_._1109.
- Prenol-45n teichoic acid + Peptidoglycan polymer (n-1 subunits) <-> H+ + Undecaprenylphosphate + glycerol teichoic acid (n=45), linked, unsubstituted in the cytosol. Teichoic acid (unsubstituted) export (EC 3.6.3.40), encoded by 1590_._360_._peg_._1108 and 1590_._360_._peg_._1109.
- Prenol-45n teichoic acid-alanine substituted + Peptidoglycan polymer (n-1 subunits) <-> H+ + Undecaprenylphosphate + glycerol teichoic acid (n=45), linked, D-ala substituted in the cytosol. Teichoic acid (D-alanine substituted) export (EC 3.6.3.40), encoded by 1590_._360_._peg_._1108 and 1590_._360_._peg_._1109.
- Undecaprenyl-diphospho-N-acetylmuramoyl--N-acetylglucosamine-L-ala-D-glu-meso-2-6-diaminopimeloyl-D-ala-D-ala + Peptidoglycan polymer (n-1 subunits) <-> Bactoprenyl diphosphate + Peptidoglycan polymer (n subunits) in the cytosol. Peptidoglycan subunit synthesis, encoded by 1590_._360_._peg_._1588 or 1590_._360_._peg_._402 or 1590_._360_._peg_._703.
- H2O + ala-L-Thr-L <-> L-Alanine + L-Threonine in the cytosol. methionyl aminopeptidase, encoded by 1590_._360_._peg_._2458 or 1590_._360_._peg_._564.
- H2O + Ala-Gln <-> L-Alanine + L-Glutamine in the cytosol. aminopeptidase (EC 3.4.13.18), encoded by 1590_._360_._peg_._2458 or 1590_._360_._peg_._564.
- H2O + ala-L-asp-L <-> L-Alanine + L-Aspartate in the cytosol. aminopeptidase (EC 3.4.13.18), encoded by 1590_._360_._peg_._2458 or 1590_._360_._peg_._564.
- H2O + Ala-His <-> L-Alanine + L-Histidine in the cytosol. aminopeptidase (EC 3.4.13.18), encoded by 1590_._360_._peg_._2458 or 1590_._360_._peg_._564.
- H2O + H+ + met-L-ala-L <-> L-Alanine + L-Methionine in the cytosol. methionyl aminopeptidase, encoded by 1590_._360_._peg_._2458 or 1590_._360_._peg_._564.
- H2O + Gly-Met <-> Glycine + L-Methionine in the cytosol. aminopeptidase (EC 3.4.13.18), encoded by 1590_._360_._peg_._2458 or 1590_._360_._peg_._564.
- H2O + Gly-Leu <-> Glycine + L-Leucine in the cytosol. Gly-Leu aminopeptidase (EC 3.4.11.2), encoded by 1590_._360_._peg_._2458 or 1590_._360_._peg_._564.
- H2O + Glycodeoxycholate <-> Glycine + Deoxycholate in the cytosol. Glycodeoxycholate amidohydrolase (EC 3.5.1.24), encoded by 1590_._360_._peg_._1651.
- H2O + gly-asn-L <-> Glycine + L-Asparagine in the cytosol. methionyl aminopeptidase, encoded by 1590_._360_._peg_._2458 or 1590_._360_._peg_._564.
- H2O + Taurodeoxycholate <-> Taurine + Deoxycholate in the cytosol. Taurodeoxycholate amidohydrolase (EC 3.5.1.24), encoded by 1590_._360_._peg_._1651.
- H2O + 2 NAD + L-Histidinol <-> 2 NADH + 3 H+ + L-Histidine in the cytosol. L-Histidinol:NAD+ oxidoreductase (EC 1.1.1.23), encoded by 1590_._360_._peg_._1732.
- ATP + L-Tyrosine + L-Cysteine + 1-deoxy-D-xylulose5-phosphate -> H2O + CO2 + PPi + AMP + L-Alanine + 2 H+ + 4-Methyl-5--2-phosphoethyl-thiazole + 4-Hydroxy-benzylalcohol in the cytosol. thiazole phosphate synthesis, encoded by 1590_._360_._peg_._1457.
- Succinate + H+ + Cystathionine <-> L-Cysteine + O-Succinyl-L-homoserine in the cytosol. O-Succinyl-L-homoserine succinate-lyase (adding cysteine) (EC 2.5.1.48), encoded by 1590_._360_._peg_._286.
- H2O + O-Acylcarnitine <-> Carboxylic acid + H+ + Carnitine in the cytosol. O-Acylcarnitine acylhydrolase (EC 3.1.1.28), encoded by 1590_._360_._peg_._1488.
- H2O + Amide <-> NH3 + Carboxylic acid in the cytosol. rxn07056 (EC 3.5.1.1, 3.5.1.12, 3.5.1.19), encoded by 1590_._360_._peg_._1723 or 1590_._360_._peg_._2082 or 1590_._360_._peg_._2221 or 1590_._360_._peg_._2301.
- 24 UDP-glucose + Palmitoyllipoteichoic acid (n=24), linked, unsubstituted <-> 24 UDP + Palmitoyllipoteichoic acid (n=24), linked, glucose substituted in the cytosol. palmitoyl-lipoteichoic acid synthesis (n=24), linked, glucose substituted (EC 2.4.1.52), encoded by 1590_._360_._peg_._1410 or 1590_._360_._peg_._1416 or 1590_._360_._peg_._1417 or 1590_._360_._peg_._1418 or 1590_._360_._peg_._1419.
- CoA + Myristoyl-ACP <-> Myristoyl-CoA + ACP in the cytosol. [Acyl-carrier-protein] acetyltransferase, encoded by 1590_._360_._peg_._633.
- CoA + H+ + Octodecanoyl-ACP <-> strcoa + ACP in the cytosol. stearyl-ACP:[acyl-carrier-protein] transferase (EC 2.3.1.3), encoded by 1590_._360_._peg_._633.
- CoA + 2 H+ + 13-methyl-tetra-decanoyl-ACP <-> fa3coa + ACP in the cytosol. 13-methyl-tetra-decanoyl-ACP:[acyl-carrier-protein] transferase (EC 2.3.1.0), encoded by 1590_._360_._peg_._633.
- 2-Methylbutyryl-CoA + ACP <-> CoA + H+ + 2-methylbutyryl-ACP in the cytosol. 2-methylbutanoyl-CoA:[acyl-carrier-protein] transferase (EC 2.3.1.0), encoded by 1590_._360_._peg_._633.
- Malonyl-acyl-carrierprotein- + 2-methylbutyryl-ACP -> CO2 + ACP + 4-methyl-3-oxo-hexanoyl-ACP in the cytosol. 4-methyl-3-oxo-hexanoyl-ACP:malonyl-[acyl-carrier-protein] C-acyltransferase (decarboxylating) (EC 2.3.1.0), encoded by (1590_._360_._peg_._135 or 1590_._360_._peg_._631) and 1590_._360_._peg_._635.
- Isobutyryl-CoA + ACP <-> CoA + H+ + isobutyryl-ACP in the cytosol. 2-methylpropionyl-CoA:[acyl-carrier-protein] transferase (EC 2.3.1.0), encoded by 1590_._360_._peg_._633.
- Malonyl-acyl-carrierprotein- + isobutyryl-ACP -> CO2 + ACP + 4-methyl-3-oxo-pentanoyl-ACP in the cytosol. 2-methylpropionyl-ACP:malonyl-[acyl-carrier-protein] C-acyltransferase (decarboxylating) (EC 2.3.1.0), encoded by (1590_._360_._peg_._135 or 1590_._360_._peg_._631) and 1590_._360_._peg_._635.
- CoA + 2 H+ + 14-methyl-hexa-decanoyl-ACP <-> fa12coa + ACP in the cytosol. 14-methyl-hexa-decanoyl-ACP:[acyl-carrier-protein] transferase (EC 2.3.1.0), encoded by 1590_._360_._peg_._633.
- Glycerol-3-phosphate + fa12coa -> CoA + 1-anteisoheptadecanoyl-sn-glycerol 3-phosphate in the cytosol. anteisoheptadecanoyl-glycerol-3-phosphate O-acyltransferase (EC 2.3.1.15), no gene assigned.
- fa12coa + 1-anteisoheptadecanoyl-sn-glycerol 3-phosphate -> CoA + H+ + 1,2-dianteisoheptadecanoyl-sn-glycerol 3-phosphate in the cytosol. anteisoheptadecanoyl-1-acylglycerol-3-phosphate O-acyltransferase (EC 2.3.1.51), no gene assigned.
- CTP + 1,2-dianteisoheptadecanoyl-sn-glycerol 3-phosphate <-> PPi + H+ + CDP-1,2-dianteisoheptadecanoylglycerol in the cytosol. anteisoheptadecanoyl-phosphatidate cytidylyltransferase (EC 2.7.7.41), encoded by 1590_._360_._peg_._2969.
- Glycerol-3-phosphate + CDP-1,2-dianteisoheptadecanoylglycerol <-> CMP + Dianteisoheptadecanoylphosphatidylglycerophosphate in the cytosol. anteisoheptadecanoyl-CDPdiacylglycerol:sn-glycerol-3-phosphate 3-phosphatidyltransferase (EC 2.7.8.5), encoded by 1590_._360_._peg_._1877.
- H2O + Dianteisoheptadecanoylphosphatidylglycerophosphate -> Phosphate + H+ + Dianteisoheptadecanoylphosphatidylglycerol in the cytosol. anteisoheptadecanoyl-Phosphatidylglycerophosphate phosphohydrolase (EC 3.1.3.27), no gene assigned.
- 2 Dianteisoheptadecanoylphosphatidylglycerol -> Glycerol + Anteisoheptadecanoylcardiolipin (B. subtilis) in the cytosol. anteisoheptadecanoyl-cardiolipin synthase, no gene assigned.
- H2O + Glycerophosphoglycerol <-> H+ + Glycerol-3-phosphate + Glycerol in the cytosol. Glycerophosphodiester phosphodiesterase (Glycerophosphoglycerol) (EC 3.1.4.46), encoded by 1590_._360_._peg_._1527 or 1590_._360_._peg_._1715 or 1590_._360_._peg_._549.
- Glycerol-3-phosphate + CDP-1,2-diisopentadecanoylglycerol <-> CMP + Diisopentadecanoylphosphatidylglycerophosphate in the cytosol. isopentadecanoyl-CDPdiacylglycerol:sn-glycerol-3-phosphate 3-phosphatidyltransferase (EC 2.7.8.5), encoded by 1590_._360_._peg_._1877.
- Glycerol-3-phosphate + CDP-1,2-dianteisopentadecanoylglycerol <-> CMP + Dianteisopentadecanoylphosphatidylglycerophosphate in the cytosol. anteisopentadecanoyl-CDPdiacylglycerol:sn-glycerol-3-phosphate 3-phosphatidyltransferase (EC 2.7.8.5), encoded by 1590_._360_._peg_._1877.
- Glycerol-3-phosphate + CDP-1,2-dihexadecanoylglycerol <-> CMP + Phosphatidylglycerophosphate dihexadecanoyl in the cytosol. Phosphatidylglycerol synthase (n-C16:0) (EC 2.7.8.5), encoded by 1590_._360_._peg_._1877.
- Glycerol-3-phosphate + CDP-1,2-dioctadec-11-enoylglycerol <-> CMP + Phosphatidylglycerophosphate dioctadec-11-enoyl in the cytosol. Phosphatidylglycerol synthase (n-C18:1) (EC 2.7.8.5), encoded by 1590_._360_._peg_._1877.
- Glycerol-3-phosphate + CDP-1,2-diisohexadecanoylglycerol <-> CMP + Diisohexadecanoylphosphatidylglycerophosphate in the cytosol. isohexadecanoyl-CDPdiacylglycerol:sn-glycerol-3-phosphate 3-phosphatidyltransferase (EC 2.7.8.5), encoded by 1590_._360_._peg_._1877.
- Glycerol-3-phosphate + CDP-1,2-dioctadecanoylglycerol <-> CMP + Phosphatidylglycerophosphate dioctadecanoyl in the cytosol. Phosphatidylglycerol synthase (n-C18:0) (EC 2.7.8.5), encoded by 1590_._360_._peg_._1877.
- Glycerol-3-phosphate + CDP-1,2-ditetradec-7-enoylglycerol <-> CMP + Phosphatidylglycerophosphate ditetradec-7-enoyl in the cytosol. Phosphatidylglycerol synthase (n-C14:1) (EC 2.7.8.5), encoded by 1590_._360_._peg_._1877.
- Glycerol-3-phosphate + CDP-1,2-ditetradecanoylglycerol <-> CMP + Phosphatidylglycerophosphate ditetradecanoyl in the cytosol. Phosphatidylglycerol synthase (n-C14:0) (EC 2.7.8.5), encoded by 1590_._360_._peg_._1877.
- Glycerol-3-phosphate + CDP-1,2-diisoheptadecanoylglycerol <-> CMP + Diisoheptadecanoylphosphatidylglycerophosphate in the cytosol. isoheptadecanoyl-CDPdiacylglycerol:sn-glycerol-3-phosphate 3-phosphatidyltransferase (EC 2.7.8.5), encoded by 1590_._360_._peg_._1877.
- H2O + Diisoheptadecanoylphosphatidylglycerophosphate -> Phosphate + H+ + Diisoheptadecanoylphosphatidylglycerol in the cytosol. isoheptadecanoyl-Phosphatidylglycerophosphate phosphohydrolase (EC 3.1.3.27), no gene assigned.
- 2 Diisoheptadecanoylphosphatidylglycerol -> Glycerol + Isoheptadecanoylcardiolipin (B. subtilis) in the cytosol. isoheptadecanoyl-cardiolipin synthase, no gene assigned.
- Glycerol-3-phosphate + CDP-1,2-diisotetradecanoylglycerol <-> CMP + Diisotetradecanoylphosphatidylglycerophosphate in the cytosol. isotetradecanoyl-CDPdiacylglycerol:sn-glycerol-3-phosphate 3-phosphatidyltransferase (EC 2.7.8.5), encoded by 1590_._360_._peg_._1877.
- Glycerol-3-phosphate + CDP-1,2-didodecanoylglycerol <-> CMP + Phosphatidylglycerophosphate didodecanoyl in the cytosol. Phosphatidylglycerol synthase (n-C12:0) (EC 2.7.8.5), encoded by 1590_._360_._peg_._1877.
- Glycerol-3-phosphate + CDP-1,2-dihexadec-9-enoylglycerol <-> CMP + Phosphatidylglycerophosphate dihexadec-9-enoyl in the cytosol. Phosphatidylglycerol synthase (n-C16:1) (EC 2.7.8.5), encoded by 1590_._360_._peg_._1877.
- Glycerol-3-phosphate + fa11coa -> CoA + 1-isoheptadecanoyl-sn-glycerol 3-phosphate in the cytosol. isoheptadecanoyl-glycerol-3-phosphate O-acyltransferase (EC 2.3.1.15), no gene assigned.
- fa11coa + 1-isoheptadecanoyl-sn-glycerol 3-phosphate -> CoA + H+ + 1,2-diisoheptadecanoyl-sn-glycerol 3-phosphate in the cytosol. isoheptadecanoyl-1-acylglycerol-3-phosphate O-acyltransferase (EC 2.3.1.51), no gene assigned.
- CTP + 1,2-diisoheptadecanoyl-sn-glycerol 3-phosphate <-> PPi + H+ + CDP-1,2-diisoheptadecanoylglycerol in the cytosol. isoheptadecanoyl-phosphatidate cytidylyltransferase (EC 2.7.7.41), encoded by 1590_._360_._peg_._2969.
- L-Serine + CDP-1,2-diisoheptadecanoylglycerol -> CMP + 2 H+ + Diisoheptadecanoylphosphatidylserine in the cytosol. isoheptadecanoyl-CDPdiacylglycerol-serine O-phosphatidyltransferase (EC 2.7.8.8), no gene assigned.
- 2 H+ + Diisoheptadecanoylphosphatidylserine -> CO2 + Diisoheptadecanoylphosphatidylethanolamine in the cytosol. isoheptadecanoyl-phosphatidylserine decarboxylase (EC 4.1.1.65), no gene assigned.
- H2O + 1,2-diisoheptadecanoyl-sn-glycerol 3-phosphate -> Phosphate + H+ + 1,2-Diisoheptadecanoyl-sn-glycerol in the cytosol. isoheptadecanoyl-phosphatidic acid phosphatase (EC 3.1.3.4), no gene assigned.
- UDP-glucose + 1,2-Diisoheptadecanoyl-sn-glycerol -> UDP + Monoglucosyl-1,2 diisoheptadecanoylglycerol in the cytosol. isoheptadecanoyl-UDP-glucosyltransferase (monoglucosyl), no gene assigned.
- UDP-glucose + Monoglucosyl-1,2 diisoheptadecanoylglycerol -> UDP + Diglucosyl-1,2 diisoheptadecanoylglycerol in the cytosol. isoheptadecanoyl-UDP-glucosyltransferase (diglucosyl), no gene assigned.
- 24 CDPglycerol + Diglucosyl-1,2 diisoheptadecanoylglycerol -> 24 CMP + 24 H+ + Isoheptadecanoyllipoteichoic acid (n=24), linked, unsubstituted in the cytosol. isoheptadecanoyl-lipoteichoic acid synthesis (n=24), linked, unsubstituted (EC 2.7.8.12), no gene assigned.
- 24 UDP-glucose + Isoheptadecanoyllipoteichoic acid (n=24), linked, unsubstituted <-> 24 UDP + Isoheptadecanoyllipoteichoic acid (n=24), linked, glucose substituted in the cytosol. isoheptadecanoyl-lipoteichoic acid synthesis (n=24), linked, glucose substituted (EC 2.4.1.52), encoded by 1590_._360_._peg_._1410 or 1590_._360_._peg_._1416 or 1590_._360_._peg_._1417 or 1590_._360_._peg_._1418 or 1590_._360_._peg_._1419.
- 24 ATP + 24 D-Alanine + Isoheptadecanoyllipoteichoic acid (n=24), linked, unsubstituted -> 24 PPi + 24 AMP + 48 H+ + Isoheptadecanoyllipoteichoic acid (n=24), linked, D-alanine substituted in the cytosol. isoheptadecanoyl-lipoteichoic acid synthesis (n=24), unlinked, D-alanine substituted, encoded by 1590_._360_._peg_._1663.
- 24 UDP-N-acetylglucosamine + Isoheptadecanoyllipoteichoic acid (n=24), linked, unsubstituted -> 24 UDP + Isoheptadecanoyllipoteichoic acid (n=24), linked, N-acetyl-D-glucosamine in the cytosol. isoheptadecanoyl-lipoteichoic acid synthesis (n=24), linked, N-acetylglucosamine substituted (EC 2.7.8.-), no gene assigned.
- 2 H+ + Glycerol-3-phosphate + ocdca -> H2O + 2-octadecanoyl-sn-glycerol 3-phosphate in the cytosol. Lysophospholipase L2 (2-acylglycerophosphotidate, n-C18:0) (EC 3.1.1.5), no gene assigned.
- H+ + ocdca + 2-octadecanoyl-sn-glycerol 3-phosphate -> H2O + 1,2-dioctadecanoyl-sn-glycerol 3-phosphate in the cytosol. Phospholipase A1 (phosphatidate, n-C18:0) (periplasm) (EC 3.1.1.32), no gene assigned.
- CTP + 1,2-dioctadecanoyl-sn-glycerol 3-phosphate <-> PPi + H+ + CDP-1,2-dioctadecanoylglycerol in the cytosol. CDP-diacylglycerol synthetase (n-C18:0) (EC 2.7.7.41), encoded by 1590_._360_._peg_._2969.
- H2O + 1,2-dioctadecanoyl-sn-glycerol 3-phosphate -> Phosphate + H+ + 1,2-Diacyl-sn-glycerol dioctadecanoyl in the cytosol. Phosphatidate phosphatase (n-C18:0) (EC 3.1.3.4), no gene assigned.
- UDP-glucose + 1,2-Diacyl-sn-glycerol dioctadecanoyl -> UDP + Monoglucosyl-1,2 distearoylglycerol in the cytosol. stearoyl-UDP-glucosyltransferase (monoglucosyl), no gene assigned.
- UDP-glucose + Monoglucosyl-1,2 distearoylglycerol -> UDP + Diglucosyl-1,2 distearoylglycerol in the cytosol. stearoyl-UDP-glucosyltransferase (diglucosyl), no gene assigned.
- 24 CDPglycerol + Diglucosyl-1,2 distearoylglycerol -> 24 CMP + 24 H+ + Stearoyllipoteichoic acid (n=24), linked, unsubstituted in the cytosol. stearoyl-lipoteichoic acid synthesis (n=24), linked, unsubstituted (EC 2.7.8.12), no gene assigned.
- 24 UDP-glucose + Stearoyllipoteichoic acid (n=24), linked, unsubstituted <-> 24 UDP + Stearoyllipoteichoic acid (n=24), linked, glucose substituted in the cytosol. stearoyl-lipoteichoic acid synthesis (n=24), linked, glucose substituted (EC 2.4.1.52), encoded by 1590_._360_._peg_._1410 or 1590_._360_._peg_._1416 or 1590_._360_._peg_._1417 or 1590_._360_._peg_._1418 or 1590_._360_._peg_._1419.
- 24 ATP + 24 D-Alanine + Stearoyllipoteichoic acid (n=24), linked, unsubstituted -> 24 PPi + 24 AMP + 48 H+ + Stearoyllipoteichoic acid (n=24), linked, D-alanine substituted in the cytosol. stearoyl-lipoteichoic acid synthesis (n=24), unlinked, D-alanine substituted, encoded by 1590_._360_._peg_._1663.
- 24 UDP-N-acetylglucosamine + Stearoyllipoteichoic acid (n=24), linked, unsubstituted -> 24 UDP + Stearoyllipoteichoic acid (n=24), linked, N-acetyl-D-glucosamine in the cytosol. stearoyl-lipoteichoic acid synthesis (n=24), linked, N-acetylglucosamine substituted (EC 2.7.8.-), no gene assigned.
- L-Serine + CDP-1,2-dianteisoheptadecanoylglycerol -> CMP + 2 H+ + Dianteisoheptadecanoylphosphatidylserine in the cytosol. anteisoheptadecanoyl-CDPdiacylglycerol-serine O-phosphatidyltransferase (EC 2.7.8.8), no gene assigned.
- 2 H+ + Dianteisoheptadecanoylphosphatidylserine -> CO2 + Dianteisoheptadecanoylphosphatidylethanolamine in the cytosol. anteisoheptadecanoyl-phosphatidylserine decarboxylase (EC 4.1.1.65), no gene assigned.
- H2O + 1,2-dianteisoheptadecanoyl-sn-glycerol 3-phosphate -> Phosphate + H+ + 1,2-Dianteisoheptadecanoyl-sn-glycerol in the cytosol. anteisoheptadecanoyl-phosphatidic acid phosphatase (EC 3.1.3.4), no gene assigned.
- UDP-glucose + 1,2-Dianteisoheptadecanoyl-sn-glycerol -> UDP + Monoglucosyl-1,2 dianteisoheptadecanoylglycerol in the cytosol. anteisoheptadecanoyl-UDP-glucosyltransferase (monoglucosyl), no gene assigned.
- UDP-glucose + Monoglucosyl-1,2 dianteisoheptadecanoylglycerol -> UDP + Diglucosyl-1,2 dianteisoheptadecanoylglycerol in the cytosol. anteisoheptadecanoyl-UDP-glucosyltransferase (diglucosyl), no gene assigned.
- 24 CDPglycerol + Diglucosyl-1,2 dianteisoheptadecanoylglycerol -> 24 CMP + 24 H+ + Anteisoheptadecanoyllipoteichoic acid (n=24), linked, unsubstituted in the cytosol. anteisoheptadecanoyl-lipoteichoic acid synthesis (n=24), linked, unsubstituted (EC 2.7.8.12), no gene assigned.
- 24 UDP-glucose + Anteisoheptadecanoyllipoteichoic acid (n=24), linked, unsubstituted <-> 24 UDP + Anteisoheptadecanoyllipoteichoic acid (n=24), linked, glucose substituted in the cytosol. anteisoheptadecanoyl-lipoteichoic acid synthesis (n=24), linked, glucose substituted (EC 2.4.1.52), encoded by 1590_._360_._peg_._1410 or 1590_._360_._peg_._1416 or 1590_._360_._peg_._1417 or 1590_._360_._peg_._1418 or 1590_._360_._peg_._1419.
- 24 ATP + 24 D-Alanine + Anteisoheptadecanoyllipoteichoic acid (n=24), linked, unsubstituted -> 24 PPi + 24 AMP + 48 H+ + Anteisoheptadecanoyllipoteichoic acid (n=24), linked, D-alanine substituted in the cytosol. anteisoheptadecanoyl-lipoteichoic acid synthesis (n=24), unlinked, D-alanine substituted, encoded by 1590_._360_._peg_._1663.
- 24 UDP-N-acetylglucosamine + Anteisoheptadecanoyllipoteichoic acid (n=24), linked, unsubstituted -> 24 UDP + Anteisoheptadecanoyllipoteichoic acid (n=24), linked, N-acetyl-D-glucosamine in the cytosol. anteisoheptadecanoyl-lipoteichoic acid synthesis (n=24), linked, N-acetylglucosamine substituted (EC 2.7.8.-), no gene assigned.
- CoA + 2 H+ + 12-methyl-tetra-decanoyl-ACP <-> fa4coa + ACP in the cytosol. 12-methyl-tetra-decanoyl-ACP:[acyl-carrier-protein] transferase (EC 2.3.1.0), encoded by 1590_._360_._peg_._633.
- CoA + 2 H+ + 12-methyl-tridecanoyl-ACP <-> fa1coa + ACP in the cytosol. 12-methyl-tridecanoyl-ACP:[acyl-carrier-protein] transferase (EC 2.3.1.0), encoded by 1590_._360_._peg_._633.
- CoA + 2 H+ + 15-methyl-hexa-decanoyl-ACP <-> fa11coa + ACP in the cytosol. 15-methyl-hexa-decanoyl-ACP:[acyl-carrier-protein] transferase (EC 2.3.1.0), encoded by 1590_._360_._peg_._633.
- CoA + 2 H+ + 14-methyl-pentadecanoyl-ACP <-> fa6coa + ACP in the cytosol. 14-methyl-pentadecanoyl-ACP:[acyl-carrier-protein] transferase (EC 2.3.1.0), encoded by 1590_._360_._peg_._633.
- Isovaleryl-CoA + ACP <-> CoA + H+ + isovaleryl-ACP in the cytosol. 3-methylbutanoyl-CoA:[acyl-carrier-protein] transferase (EC 2.3.1.0), encoded by 1590_._360_._peg_._633.
- Malonyl-acyl-carrierprotein- + isovaleryl-ACP -> CO2 + ACP + 5-methyl-3-oxo-hexanoyl-ACP in the cytosol. 3-methylbutanoyl-ACP:malonyl-[acyl-carrier-protein] C-acyltransferase (decarboxylating) (EC 2.3.1.0), encoded by (1590_._360_._peg_._135 or 1590_._360_._peg_._631) and 1590_._360_._peg_._635.
- NADPH + H+ + 5-methyl-3-oxo-hexanoyl-ACP -> NADP + 5-methyl-3-hydroxy-hexanoyl-ACP in the cytosol. 5-methyl-3-oxo-hexanoyl-ACP:NADP+ oxidoreductase (EC 1.1.1.0), no gene assigned.
- 5-methyl-3-hydroxy-hexanoyl-ACP -> H2O + 5-methyl-trans-hex-2-enoyl-ACP in the cytosol. 5-methyl-3-hydroxy-hexanoyl-ACP hydro-lyase (EC 4.2.1.0), no gene assigned.
- NADH + H+ + 5-methyl-trans-hex-2-enoyl-ACP -> NAD + 5-methyl-hexanoyl-ACP in the cytosol. 5-methyl-trans-hex-2-enoyl-ACP:NAD+ oxidoreductase (A-specific) (EC 1.3.1.0), encoded by 1590_._360_._peg_._641.
- Malonyl-acyl-carrierprotein- + 5-methyl-hexanoyl-ACP -> CO2 + ACP + 7-methyl-3-oxo-octanoyl-ACP in the cytosol. 5-methyl-hexanoyl-ACP:malonyl-[acyl-carrier-protein] C-acyltransferase (decarboxylating) (EC 2.3.1.0), encoded by (1590_._360_._peg_._135 or 1590_._360_._peg_._631) and 1590_._360_._peg_._635.
- NADPH + H+ + 7-methyl-3-oxo-octanoyl-ACP -> NADP + 7-methyl-3-hydroxy-octanoyl-ACP in the cytosol. 7-methyl-3-oxo-octanoyl-ACP:NADP+ oxidoreductase (EC 1.1.1.0), no gene assigned.
- 7-methyl-3-hydroxy-octanoyl-ACP -> H2O + 7-methyl-trans-oct-2-enoyl-ACP in the cytosol. 7-methyl-3-hydroxy-octanoyl-ACP hydro-lyase (EC 4.2.1.0), no gene assigned.
- NADH + H+ + 7-methyl-trans-oct-2-enoyl-ACP -> NAD + 7-methyl-octanoyl-ACP in the cytosol. 7-methyl-trans-oct-2-enoyl-ACP:NAD+ oxidoreductase (A-specific) (EC 1.3.1.0), encoded by 1590_._360_._peg_._641.
- Malonyl-acyl-carrierprotein- + 7-methyl-octanoyl-ACP -> CO2 + ACP + 9-methyl-3-oxo-decanoyl-ACP in the cytosol. 7-methyl-octanoyl-ACP:malonyl-[acyl-carrier-protein] C-acyltransferase (decarboxylating) (EC 2.3.1.0), encoded by (1590_._360_._peg_._135 or 1590_._360_._peg_._631) and 1590_._360_._peg_._635.
- NADPH + H+ + 9-methyl-3-oxo-decanoyl-ACP -> NADP + 9-methyl-3-hydroxy-decanoyl-ACP in the cytosol. 9-methyl-3-oxo-decanoyl-ACP:NADP+ oxidoreductase (EC 1.1.1.0), no gene assigned.
- 9-methyl-3-hydroxy-decanoyl-ACP -> H2O + 9-methyl-trans-dec-2-enoyl-ACP in the cytosol. 9-methyl-3-hydroxy-decanoyl-ACP hydro-lyase (EC 4.2.1.0), no gene assigned.
- NADH + H+ + 9-methyl-trans-dec-2-enoyl-ACP -> NAD + 9-methyl-decanoyl-ACP in the cytosol. 9-methyl-trans-dec-2-enoyl-ACP:NAD+ oxidoreductase (A-specific) (EC 1.3.1.0), encoded by 1590_._360_._peg_._641.
- Malonyl-acyl-carrierprotein- + 9-methyl-decanoyl-ACP -> CO2 + ACP + 11-methyl-3-oxo-dodecanoyl-ACP in the cytosol. 9-methyl-decanoyl-ACP:malonyl-[acyl-carrier-protein] C-acyltransferase (decarboxylating) (EC 2.3.1.0), encoded by (1590_._360_._peg_._135 or 1590_._360_._peg_._631) and 1590_._360_._peg_._635.
- NADPH + H+ + 11-methyl-3-oxo-dodecanoyl-ACP -> NADP + 11-methyl-3-hydroxy-dodecanoyl-ACP in the cytosol. 11-methyl-3-oxo-dodecanoyl-ACP:NADP+ oxidoreductase (EC 1.1.1.0), no gene assigned.
- 11-methyl-3-hydroxy-dodecanoyl-ACP -> H2O + 11-methyl-trans-dodec-2-enoyl-ACP in the cytosol. 11-methyl-3-hydroxy-dodecanoyl-ACP hydro-lyase (EC 4.2.1.0), no gene assigned.
- NADH + H+ + 11-methyl-trans-dodec-2-enoyl-ACP -> NAD + 11-methyl-dodecanoyl-ACP in the cytosol. 11-methyl-trans-dodec-2-enoyl-ACP:NAD+ oxidoreductase (A-specific) (EC 1.3.1.0), encoded by 1590_._360_._peg_._641.
- Malonyl-acyl-carrierprotein- + 11-methyl-dodecanoyl-ACP -> CO2 + ACP + 13-methyl-3-oxo-tetra-decanoyl-ACP in the cytosol. 11-methyl-dodecanoyl-ACP:malonyl-[acyl-carrier-protein] C-acyltransferase (decarboxylating) (EC 2.3.1.0), encoded by (1590_._360_._peg_._135 or 1590_._360_._peg_._631) and 1590_._360_._peg_._635.
- NADPH + H+ + 13-methyl-3-oxo-tetra-decanoyl-ACP -> NADP + 13-methyl-3-hydroxy-tetra-decanoyl-ACP in the cytosol. 13-methyl-3-oxo-tetra-decanoyl-ACP:NADP+ oxidoreductase (EC 1.1.1.0), no gene assigned.
- 13-methyl-3-hydroxy-tetra-decanoyl-ACP -> H2O + 13-methyl-trans-tetra-dec-2-enoyl-ACP in the cytosol. 13-methyl-3-hydroxy-tetra-decanoyl-ACP hydro-lyase (EC 4.2.1.0), no gene assigned.
- NADH + H+ + 13-methyl-trans-tetra-dec-2-enoyl-ACP -> NAD + 13-methyl-tetra-decanoyl-ACP in the cytosol. 13-methyl-trans-tetra-dec-2-enoyl-ACP:NAD+ oxidoreductase (A-specific) (EC 1.3.1.0), encoded by 1590_._360_._peg_._641.
- Malonyl-acyl-carrierprotein- + 13-methyl-tetra-decanoyl-ACP -> CO2 + ACP + 15-methyl-3-oxo-hexa-decanoyl-ACP in the cytosol. 13-methyl-tetra-decanoyl-ACP:malonyl-[acyl-carrier-protein] C-acyltransferase (decarboxylating) (EC 2.3.1.0), encoded by (1590_._360_._peg_._135 or 1590_._360_._peg_._631) and 1590_._360_._peg_._635.
- NADPH + H+ + 15-methyl-3-oxo-hexa-decanoyl-ACP -> NADP + 15-methyl-3-hydroxy-hexa-decanoyl-ACP in the cytosol. 15-methyl-3-oxo-hexa-decanoyl-ACP:NADP+ oxidoreductase (EC 1.1.1.0), no gene assigned.
- 15-methyl-3-hydroxy-hexa-decanoyl-ACP -> H2O + 15-methyl-trans-hexa-dec-2-enoyl-ACP in the cytosol. 15-methyl-3-hydroxy-hexa-decanoyl-ACP hydro-lyase (EC 4.2.1.0), no gene assigned.
- NADH + H+ + 15-methyl-trans-hexa-dec-2-enoyl-ACP -> NAD + 15-methyl-hexa-decanoyl-ACP in the cytosol. 15-methyl-trans-hexa-dec-2-enoyl-ACP:NAD+ oxidoreductase (A-specific) (EC 1.3.1.0), encoded by 1590_._360_._peg_._641.
- NADPH + H+ + 4-methyl-3-oxo-hexanoyl-ACP -> NADP + 4-methyl-3-hydroxy-hexanoyl-ACP in the cytosol. 4-methyl-3-oxo-hexanoyl-ACP:NADP+ oxidoreductase (EC 1.1.1.0), no gene assigned.
- 4-methyl-3-hydroxy-hexanoyl-ACP -> H2O + 4-methyl-trans-hex-2-enoyl-ACP in the cytosol. 4-methyl-3-hydroxy-hexanoyl-ACP hydro-lyase (EC 4.2.1.0), no gene assigned.
- NADH + H+ + 4-methyl-trans-hex-2-enoyl-ACP -> NAD + 4-methyl-hexanoyl-ACP in the cytosol. 4-methyl-trans-hex-2-enoyl-ACP:NAD+ oxidoreductase (A-specific) (EC 1.3.1.0), encoded by 1590_._360_._peg_._641.
- Malonyl-acyl-carrierprotein- + 4-methyl-hexanoyl-ACP -> CO2 + ACP + 6-methyl-3-oxo-octanoyl-ACP in the cytosol. 4-methyl-hexanoyl-ACP:malonyl-[acyl-carrier-protein] C-acyltransferase (decarboxylating) (EC 2.3.1.0), encoded by (1590_._360_._peg_._135 or 1590_._360_._peg_._631) and 1590_._360_._peg_._635.
- NADPH + H+ + 6-methyl-3-oxo-octanoyl-ACP -> NADP + 6-methyl-3-hydroxy-octanoyl-ACP in the cytosol. 6-methyl-3-oxo-octanoyl-ACP:NADP+ oxidoreductase (EC 1.1.1.0), no gene assigned.
- 6-methyl-3-hydroxy-octanoyl-ACP -> H2O + 6-methyl-trans-oct-2-enoyl-ACP in the cytosol. 6-methyl-3-hydroxy-octanoyl-ACP hydro-lyase (EC 4.2.1.0), no gene assigned.
- NADH + H+ + 6-methyl-trans-oct-2-enoyl-ACP -> NAD + 6-methyl-octanoyl-ACP in the cytosol. 6-methyl-trans-oct-2-enoyl-ACP:NAD+ oxidoreductase (A-specific) (EC 1.3.1.0), encoded by 1590_._360_._peg_._641.
- Malonyl-acyl-carrierprotein- + 6-methyl-octanoyl-ACP -> CO2 + ACP + 8-methyl-3-oxo-decanoyl-ACP in the cytosol. 6-methyl-octanoyl-ACP:malonyl-[acyl-carrier-protein] C-acyltransferase (decarboxylating) (EC 2.3.1.0), encoded by (1590_._360_._peg_._135 or 1590_._360_._peg_._631) and 1590_._360_._peg_._635.
- NADPH + H+ + 8-methyl-3-oxo-decanoyl-ACP -> NADP + 8-methyl-3-hydroxy-decanoyl-ACP in the cytosol. 8-methyl-3-oxo-decanoyl-ACP:NADP+ oxidoreductase (EC 1.1.1.0), no gene assigned.
- 8-methyl-3-hydroxy-decanoyl-ACP -> H2O + 8-methyl-trans-dec-2-enoyl-ACP in the cytosol. 8-methyl-3-hydroxy-decanoyl-ACP hydro-lyase (EC 4.2.1.0), no gene assigned.
- NADH + H+ + 8-methyl-trans-dec-2-enoyl-ACP -> NAD + 8-methyl-decanoyl-ACP in the cytosol. 8-methyl-trans-dec-2-enoyl-ACP:NAD+ oxidoreductase (A-specific) (EC 1.3.1.0), encoded by 1590_._360_._peg_._641.
- Malonyl-acyl-carrierprotein- + 8-methyl-decanoyl-ACP -> CO2 + ACP + 10-methyl-3-oxo-dodecanoyl-ACP in the cytosol. 8-methyl-decanoyl-ACP:malonyl-[acyl-carrier-protein] C-acyltransferase (decarboxylating) (EC 2.3.1.0), encoded by (1590_._360_._peg_._135 or 1590_._360_._peg_._631) and 1590_._360_._peg_._635.
- NADPH + H+ + 10-methyl-3-oxo-dodecanoyl-ACP -> NADP + 10-methyl-3-hydroxy-dodecanoyl-ACP in the cytosol. 10-methyl-3-oxo-dodecanoyl-ACP:NADP+ oxidoreductase (EC 1.1.1.0), no gene assigned.
- 10-methyl-3-hydroxy-dodecanoyl-ACP -> H2O + 10-methyl-trans-dodec-2-enoyl-ACP in the cytosol. 10-methyl-3-hydroxy-dodecanoyl-ACP hydro-lyase (EC 4.2.1.0), no gene assigned.
- NADH + H+ + 10-methyl-trans-dodec-2-enoyl-ACP -> NAD + 10-methyl-dodecanoyl-ACP in the cytosol. 10-methyl-trans-dodec-2-enoyl-ACP:NAD+ oxidoreductase (A-specific) (EC 1.3.1.0), encoded by 1590_._360_._peg_._641.
- Malonyl-acyl-carrierprotein- + 10-methyl-dodecanoyl-ACP -> CO2 + ACP + 12-methyl-3-oxo-tetra-decanoyl-ACP in the cytosol. 10-methyl-dodecanoyl-ACP:malonyl-[acyl-carrier-protein] C-acyltransferase (decarboxylating) (EC 2.3.1.0), encoded by (1590_._360_._peg_._135 or 1590_._360_._peg_._631) and 1590_._360_._peg_._635.
- NADPH + H+ + 12-methyl-3-oxo-tetra-decanoyl-ACP -> NADP + 12-methyl-3-hydroxy-tetra-decanoyl-ACP in the cytosol. 12-methyl-3-oxo-tetra-decanoyl-ACP:NADP+ oxidoreductase (EC 1.1.1.0), no gene assigned.
- 12-methyl-3-hydroxy-tetra-decanoyl-ACP -> H2O + 12-methyl-trans-tetra-dec-2-enoyl-ACP in the cytosol. 12-methyl-3-hydroxy-tetra-decanoyl-ACP hydro-lyase (EC 4.2.1.0), no gene assigned.